A KEGG organism pathway
Organism: Brucella suis bv. 1 (Prokaryotes > Bacteria > Alphaproteobacteria > Brucella)
Projected from a reference pathway through KEGG orthologs, so not all of it need apply to this organism.

## Reactions
  1D-myo-Inositol 3-phosphate => myo-Inositol. 1D-myo-Inositol 3-phosphate + H2O <=> myo-Inositol + Orthophosphate (R01187, EC 3.1.3.25). Catalysed by myo-inositol-1(or 4)-monophosphatase: BSS2_I1657, BSS2_II0200, BSS2_II0680.
  Inositol 1-phosphate => myo-Inositol. Inositol 1-phosphate + H2O <=> myo-Inositol + Orthophosphate (R01185, EC 3.1.3.25). Catalysed by myo-inositol-1(or 4)-monophosphatase: BSS2_I1657, BSS2_II0200, BSS2_II0680.
  myo-Inositol <=> 2,4,6/3,5-Pentahydroxycyclohexanone. myo-Inositol + NAD+ <=> 2,4,6/3,5-Pentahydroxycyclohexanone + NADH + H+ (R01183, EC 1.1.1.18). Catalysed by myo-inositol 2-dehydrogenase / D-chiro-inositol 1-dehydrogenase: idhA (BSS2_II0676).
  2,4,6/3,5-Pentahydroxycyclohexanone <=> 3D-3,5/4-Trihydroxycyclohexane-1,2-dione. 2,4,6/3,5-Pentahydroxycyclohexanone <=> 3D-3,5/4-Trihydroxycyclohexane-1,2-dione + H2O (R02782, EC 4.2.1.44). Catalysed by inosose dehydratase: iolE (BSS2_II0679).
  3D-3,5/4-Trihydroxycyclohexane-1,2-dione => 5-Deoxy-D-glucuronate. 3D-3,5/4-Trihydroxycyclohexane-1,2-dione + H2O <=> 5-Deoxy-D-glucuronate (R08603, EC 3.7.1.22). Catalysed by 3D-(3,5/4)-trihydroxycyclohexane-1,2-dione acylhydrolase (decyclizing): BSS2_II0678.
  3-Oxopropanoate => Acetyl-CoA. 3-Oxopropanoate + CoA + NAD+ <=> Acetyl-CoA + CO2 + NADH + H+ (R00705, EC 1.2.1.18, 1.2.1.27). Catalysed by malonate-semialdehyde dehydrogenase (acetylating) / methylmalonate-semialdehyde dehydrogenase: mmsA (BSS2_I1773).
  3-Oxopropanoate => Acetyl-CoA. 3-Oxopropanoate + CoA + NADP+ <=> Acetyl-CoA + CO2 + NADPH + H+ (R00706, EC 1.2.1.18). Catalysed by malonate-semialdehyde dehydrogenase (acetylating) / methylmalonate-semialdehyde dehydrogenase: mmsA.
  Glycerone phosphate => D-Glyceraldehyde 3-phosphate. D-Glyceraldehyde 3-phosphate <=> Glycerone phosphate (R01015, EC 5.3.1.1). Catalysed by triosephosphate isomerase (TIM): tpiA (BSS2_I1107).
  myo-Inositol 4-phosphate => myo-Inositol. myo-Inositol 4-phosphate + H2O <=> myo-Inositol + Orthophosphate (R01186, EC 3.1.3.25). Catalysed by myo-inositol-1(or 4)-monophosphatase: BSS2_I1657, BSS2_II0200, BSS2_II0680.
  1D-chiro-Inositol <=> 1-Keto-D-chiro-inositol. 1D-chiro-Inositol + NAD+ <=> 1-Keto-D-chiro-inositol + NADH + H+ (R09951, EC 1.1.1.369). Catalysed by myo-inositol 2-dehydrogenase / D-chiro-inositol 1-dehydrogenase: idhA.

Name of this pathway: Inositol phosphate metabolism - Brucella suis bv. 1
KEGG pathway bsf00562
Class: Metabolism > Carbohydrate metabolism
